EMBL GEMs Prevotella oralis ATCC 33269: Membrane Metabolism
Organism: Prevotella oralis ATCC 33269
9 reactions.
The model file names no subsystems; reactions are grouped by the subsystem or pathway that their identifiers have in BiGG, VMH, KEGG or MetaCyc, so a group may be only a fragment of its pathway.

1. FASm220
   3 H+ + (S)-Methylmalonyl-CoA + 2 NADPH + Arachidic acid -> CO2 + CoA + H2O + 2 NADP+ + Methyl behenic acid  (cytosol)

2. FASm240
   3 H+ + (S)-Methylmalonyl-CoA + 2 NADPH + Methyl behenic acid -> CO2 + CoA + H2O + 2 NADP+ + Dimethyl lignoceric acid  (cytosol)

3. FASm260
   3 H+ + (S)-Methylmalonyl-CoA + 2 NADPH + Dimethyl lignoceric acid -> CO2 + CoA + H2O + 2 NADP+ + Tri-methyl hexacosanoate  (cytosol)

4. FASm280
   3 H+ + (S)-Methylmalonyl-CoA + 2 NADPH + Tri-methyl hexacosanoate -> CO2 + CoA + H2O + 2 NADP+ + Tetra-methyl octacosanoate  (cytosol)

5. PDIMAS
   2 H+ + 2 Tetra-methyl octacosanoate + Phthiocerol A -> 2 H2O + Phthiocerol dimycocerosate A (Mtb)  (cytosol)

6. PREPTHS
   14 H+ + 2 Malonyl-CoA + 2 (S)-Methylmalonyl-CoA + 10 NADPH + Eicosanoyl-ACP (n-C20:0) -> 2 CO2 + 4 CoA + 5 H2O + 10 NADP+ + Phthiocerol precursor bound ACP  (cytosol)

7. PREPHACPH
   H2O + Phthiocerol precursor bound ACP -> Acyl carrier protein + H+ + Phthiocerol precursor  (cytosol)

8. PHTHDLS
   H+ + Phthiocerol precursor -> CO2 + Phthiodolone  (cytosol)

9. PHTHS
   S-Adenosyl-L-methionine + NADPH + Phthiodolone -> S-Adenosyl-L-homocysteine + NADP+ + Phthiocerol A  (cytosol)